One subsystem of bin74.mdl (vicru93/Community-scale-metabolic-modelling-in-AD), a genome-scale metabolic model of an organism or community that the file does not name: 3 reactions and 6 genes.
The model file names no subsystems; reactions are grouped by the subsystem or pathway that their identifiers have in BiGG, VMH, KEGG or MetaCyc, so a group may be only a fragment of its pathway.

1. UDPglucose 4-epimerase, EC 5.1.3.2
   UDP-glucose <-> UDP-galactose  (cytosol)
   Genes: bin74.fa_assembly.RAST.CDS.590_mRNA and bin74.fa_assembly.RAST.CDS.1787 and bin74.fa_assembly.RAST.CDS.590 and bin74.fa_assembly.RAST.CDS.1787_mRNA
   Rhea 22171; KEGG R00291; MetaNetX MNXR138907, MNXR105057

2. UDPglucose:alpha-D-galactose-1-phosphate uridylyltransferase, EC 2.7.7.12
   UDP-glucose + D-Galactose 1-phosphate <-> UDP-galactose + Glucose-1-phosphate  (cytosol)
   Genes: bin74.fa_assembly.RAST.CDS.577 and bin74.fa_assembly.RAST.CDS.577_mRNA
   KEGG R00955; MetaNetX MNXR138916, MNXR105090

3. UTP:alpha-D-galactose-1-phosphate uridylyltransferase, EC 2.7.7.10
   UTP + D-Galactose 1-phosphate -> PPi + UDP-galactose  (cytosol)
   Genes: bin74.fa_assembly.RAST.CDS.577 and bin74.fa_assembly.RAST.CDS.577_mRNA
   KEGG R00502; MetaNetX MNXR100014, MNXR138471

Subsystem: Galactose metabolism